Biosynthesis of cofactors - Streptomyces tuirus (part 2 of 2)
KEGG pathway stui01240
Organism: Streptomyces tuirus (Prokaryotes > Bacteria > Actinomycetota > Streptomyces)
Projected from a reference pathway through KEGG orthologs, so not all of it need apply to this organism.

Cobalamin biosynthesis, aerobic, uroporphyrinogen III => precorrin 2 => cobyrinate a,c-diamide (module M00925, partly present)
Step 10: Hydrogenobyrinate => Hydrogenobyrinate a,c diamide. Hydrogenobyrinate + 2 L-Glutamine + 2 ATP + 2 H2O <=> Hydrogenobyrinate a,c diamide + 2 Orthophosphate + 2 L-Glutamate + 2 ADP (R05224, EC 6.3.5.9). Catalysed by cobyrinic acid a,c-diamide synthase: cobB.
Step 11: Hydrogenobyrinate a,c diamide => Cob(II)yrinate a,c diamide. Hydrogenobyrinate a,c diamide + Cobalt ion + ATP + H2O <=> Cob(II)yrinate a,c diamide + Orthophosphate + ADP + H+ (R05227, EC 6.6.1.2). Catalysed by cobaltochelatase CobN: cobN (GCM10017668_14460).

Riboflavin biosynthesis, plants and bacteria, GTP => riboflavin/FMN/FAD (module M00125, partly present)
Step 1: GTP => 2,5-Diamino-6-(5-phospho-D-ribosylamino)pyrimidin-4(3H)-one. GTP + 4 H2O <=> Formate + 2,5-Diamino-6-(5-phospho-D-ribosylamino)pyrimidin-4(3H)-one + 2 Orthophosphate (R00425, EC 3.5.4.25). Catalysed by GTP cyclohydrolase II: ribA (GCM10017668_32900), ribA (GCM10017668_59810); 3,4-dihydroxy 2-butanone 4-phosphate synthase / GTP cyclohydrolase II: ribBA (GCM10017668_10210).
Step 2: 2,5-Diamino-6-(5-phospho-D-ribosylamino)pyrimidin-4(3H)-one => 5-Amino-6-(5'-phosphoribosylamino)uracil. Reaction R03459. No gene is listed for this step.
Step 3: 5-Amino-6-(5'-phosphoribosylamino)uracil => 5-Amino-6-(5'-phospho-D-ribitylamino)uracil. Reaction R03458. No gene is listed for this step.
Step 4: 5-Amino-6-(5'-phospho-D-ribitylamino)uracil => 5-Amino-6-(1-D-ribitylamino)uracil. Reaction R07280. No gene is listed for this step.
Step 5: New starting compound: D-Ribulose 5-phosphate => L-3,4-Dihydroxybutan-2-one 4-phosphate. D-Ribulose 5-phosphate <=> L-3,4-Dihydroxybutan-2-one 4-phosphate + Formate (R07281, EC 4.1.99.12). Catalysed by 3,4-dihydroxy 2-butanone 4-phosphate synthase / GTP cyclohydrolase II: ribBA.
Step 6: 5-Amino-6-(1-D-ribitylamino)uracil + L-3,4-Dihydroxybutan-2-one 4-phosphate => 6,7-Dimethyl-8-(D-ribityl)lumazine. 5-Amino-6-(1-D-ribitylamino)uracil + L-3,4-Dihydroxybutan-2-one 4-phosphate <=> 6,7-Dimethyl-8-(D-ribityl)lumazine + 2 H2O + Orthophosphate (R04457, EC 2.5.1.78). Catalysed by 6,7-dimethyl-8-ribityllumazine synthase: ribH (GCM10017668_10200).
Step 7: 6,7-Dimethyl-8-(D-ribityl)lumazine => Riboflavin. 2 6,7-Dimethyl-8-(D-ribityl)lumazine <=> Riboflavin + 5-Amino-6-(1-D-ribitylamino)uracil (R00066, EC 2.5.1.9). Catalysed by riboflavin synthase: GCM10017668_10230.
Step 8: Riboflavin => FMN. ATP + Riboflavin <=> ADP + FMN (R00549, EC 2.7.1.26). Catalysed by riboflavin kinase / FMN adenylyltransferase: GCM10017668_51850.
Step 9: FMN => FAD. ATP + FMN <=> Diphosphate + FAD (R00161, EC 2.7.7.2). Catalysed by riboflavin kinase / FMN adenylyltransferase: GCM10017668_51850.

De novo pyrimidine biosynthesis, glutamine (+ PRPP) => UMP (module M00051, partly present)
Step 1: L-Glutamine => Carbamoyl phosphate. 2 ATP + L-Glutamine + HCO3- + H2O <=> 2 ADP + Orthophosphate + L-Glutamate + Carbamoyl phosphate (R00575, EC 6.3.5.5). Catalysed by carbamoyl-phosphate synthase large subunit: carB (GCM10017668_10510); carbamoyl-phosphate synthase small subunit: carA (GCM10017668_10520).
Step 2: Carbamoyl phosphate => N-Carbamoyl-L-aspartate. Carbamoyl phosphate + L-Aspartate <=> Orthophosphate + N-Carbamoyl-L-aspartate (R01397, EC 2.1.3.2). Catalysed by aspartate carbamoyltransferase catalytic subunit: pyrB (GCM10017668_10550).
Step 3: N-Carbamoyl-L-aspartate => (S)-Dihydroorotate. (S)-Dihydroorotate + H2O <=> N-Carbamoyl-L-aspartate (R01993, EC 3.5.2.3). Catalysed by dihydroorotase: GCM10017668_01470, pyrC (GCM10017668_10540).
Step 4: (S)-Dihydroorotate => Orotate. (S)-Dihydroorotate + Quinone <=> Orotate + Hydroquinone (R01868, EC 1.3.5.2). Catalysed by dihydroorotate dehydrogenase: pyrD (GCM10017668_10500).
Step 5: Orotate + 5-Phospho-alpha-D-ribose 1-diphosphate => Orotidine 5'-phosphate. Orotidine 5'-phosphate + Diphosphate <=> Orotate + 5-Phospho-alpha-D-ribose 1-diphosphate (R01870, EC 2.4.2.10). Catalysed by orotate phosphoribosyltransferase: pyrE (GCM10017668_37470).
Step 6: Orotidine 5'-phosphate => UMP. Orotidine 5'-phosphate <=> UMP + CO2 (R00965, EC 4.1.1.23). Catalysed by orotidine-5'-phosphate decarboxylase: pyrF (GCM10017668_10490).

Thiamine biosynthesis, prokaryotes, AIR (+ DXP/glycine) => TMP/TPP (module M00895, partly present)
Step 1: Sulfur-carrier protein => Adenylyl-[sulfur-carrier protein]. Reaction R07459. No gene is listed for this step.
Step 2: Adenylyl-[sulfur-carrier protein] => Thiocarboxy-[sulfur-carrier protein]. Reaction R07461. No gene is listed for this step.
Step 3: New starting compound: Glycine => Iminoglycine. Glycine + Oxygen <=> Iminoglycine + Hydrogen peroxide (R07463, EC 1.4.3.19). Catalysed by glycine oxidase: thiO (GCM10017668_17570).
Step 4: 1-Deoxy-D-xylulose 5-phosphate + Iminoglycine + Thiocarboxy-[sulfur-carrier protein] => 2-[(2R,5Z)-2-Carboxy-4-methylthiazol-5(2H)-ylidene]ethyl phosphate. 1-Deoxy-D-xylulose 5-phosphate + Iminoglycine + Thiocarboxy-[sulfur-carrier protein] <=> 2-[(2R,5Z)-2-Carboxy-4-methylthiazol-5(2H)-ylidene]ethyl phosphate + Sulfur-carrier protein + 2 H2O (R10247, EC 2.8.1.10). Catalysed by thiazole synthase: thiG (GCM10017668_17590).
Step 5: 2-[(2R,5Z)-2-Carboxy-4-methylthiazol-5(2H)-ylidene]ethyl phosphate => 2-(2-Carboxy-4-methylthiazol-5-yl)ethyl phosphate. Reaction R09977. No gene is listed for this step.
Step 6: New starting compound: Aminoimidazole ribotide => 4-Amino-2-methyl-5-(phosphooxymethyl)pyrimidine. Aminoimidazole ribotide + S-Adenosyl-L-methionine <=> 4-Amino-2-methyl-5-(phosphooxymethyl)pyrimidine + 5'-Deoxyadenosine + L-Methionine + Formate + CO (R03472, EC 4.1.99.17). Catalysed by phosphomethylpyrimidine synthase: thiC (GCM10017668_34510).
Step 7: 4-Amino-2-methyl-5-(phosphooxymethyl)pyrimidine => 4-Amino-5-hydroxymethyl-2-methylpyrimidine diphosphate. ATP + 4-Amino-2-methyl-5-(phosphooxymethyl)pyrimidine <=> ADP + 4-Amino-5-hydroxymethyl-2-methylpyrimidine diphosphate (R04509, EC 2.7.4.7). Catalysed by hydroxymethylpyrimidine/phosphomethylpyrimidine kinase: thiD (GCM10017668_50740).
Step 8: 4-Amino-5-hydroxymethyl-2-methylpyrimidine diphosphate + 2-(2-Carboxy-4-methylthiazol-5-yl)ethyl phosphate => Thiamin monophosphate. 4-Amino-5-hydroxymethyl-2-methylpyrimidine diphosphate + 2-(2-Carboxy-4-methylthiazol-5-yl)ethyl phosphate <=> Thiamin monophosphate + Diphosphate + CO2 (R10712, EC 2.5.1.3). Catalysed by thiamine-phosphate pyrophosphorylase: thiE (GCM10017668_17530).
Step 9: Thiamin monophosphate => Thiamin diphosphate. ATP + Thiamin monophosphate <=> ADP + Thiamin diphosphate (R00617, EC 2.7.4.16). Catalysed by thiamine-monophosphate kinase: thiL (GCM10017668_50730).

NAD biosynthesis, tryptophan => quinolinate => NAD (module M00912, partly present)
Step 1: L-Tryptophan => L-Formylkynurenine. L-Tryptophan + Oxygen <=> L-Formylkynurenine (R00678, EC 1.13.11.11). Catalysed by tryptophan 2,3-dioxygenase: kynA (GCM10017668_37510).
Step 2: L-Formylkynurenine => L-Kynurenine. Reaction R01959. No gene is listed for this step.
Step 3: L-Kynurenine => 3-Hydroxy-L-kynurenine. Reaction R01960. No gene is listed for this step.
Step 4: 3-Hydroxy-L-kynurenine => 3-Hydroxyanthranilate. 3-Hydroxy-L-kynurenine + H2O <=> 3-Hydroxyanthranilate + L-Alanine (R02668, EC 3.7.1.3). Catalysed by kynureninase: kynU (GCM10017668_37520).
Step 5: 3-Hydroxyanthranilate => 2-Amino-3-carboxymuconate semialdehyde. Reaction R02665. No gene is listed for this step.
Step 6: 2-Amino-3-carboxymuconate semialdehyde => Quinolinate. Quinolinate + H2O <=> 2-Amino-3-carboxymuconate semialdehyde (R04293). Non-enzymatic.
Step 7: Quinolinate => Nicotinate D-ribonucleotide. Reaction R03348 (GCM10017668_39320), as in step 3 of module M00115.
Step 8: Nicotinate D-ribonucleotide => Deamino-NAD+. Reaction R03005 (nadD), as in step 4 of module M00115.
Step 9: Deamino-NAD+ => NAD+. Reaction R00257 (GCM10017668_18930), as in step 5 of module M00115.

Molybdenum cofactor biosynthesis, GTP => molybdenum cofactor (module M00880, partly present)
Step 1: GTP => (8S)-3',8-Cyclo-7,8-dihydroguanosine 5'-triphosphate. GTP + S-Adenosyl-L-methionine + Reduced acceptor <=> (8S)-3',8-Cyclo-7,8-dihydroguanosine 5'-triphosphate + 5'-Deoxyadenosine + L-Methionine + Acceptor (R09394, EC 4.1.99.22). Catalysed by GTP 3',8-cyclase: moaA (GCM10017668_14160), GCM10017668_60640.
Step 2: (8S)-3',8-Cyclo-7,8-dihydroguanosine 5'-triphosphate => Precursor Z. (8S)-3',8-Cyclo-7,8-dihydroguanosine 5'-triphosphate + H2O <=> Precursor Z + Diphosphate (R11372, EC 4.6.1.17). Catalysed by cyclic pyranopterin monophosphate synthase: moaC (GCM10017668_28960).
Step 3: Precursor Z => Molybdopterin. Precursor Z + 2 Thiocarboxy-[sulfur-carrier protein] <=> Molybdopterin + 2 Sulfur-carrier protein (R09395, EC 2.8.1.12). Catalysed by molybdopterin synthase catalytic subunit: GCM10017668_47250.
Step 4: Molybdopterin => Adenylated molybdopterin. Reaction R09726. No gene is listed for this step.
Step 5: Adenylated molybdopterin => Molybdoenzyme molybdenum cofactor. Adenylated molybdopterin + Molybdate <=> Molybdoenzyme molybdenum cofactor + AMP + H2O (R09735, EC 2.10.1.1). Catalysed by molybdopterin molybdotransferase: GCM10017668_28970, GCM10017668_35800.

C1-unit interconversion, prokaryotes (module M00140, partly present)
Step 1: Tetrahydrofolate => 5,10-Methylenetetrahydrofolate. 5,10-Methylenetetrahydrofolate + Glycine + H2O <=> Tetrahydrofolate + L-Serine (R00945, EC 2.1.2.1). Catalysed by glycine hydroxymethyltransferase: glyA (GCM10017668_43850), glyA (GCM10017668_48800), glyA (GCM10017668_49740), glyA (GCM10017668_68800).
Step 2: 5,10-Methylenetetrahydrofolate <=> 5,10-Methenyltetrahydrofolate. 5,10-Methylenetetrahydrofolate + NADP+ <=> 5,10-Methenyltetrahydrofolate + NADPH (R01220, EC 1.5.1.5). Catalysed by methylenetetrahydrofolate dehydrogenase (NADP+) / methenyltetrahydrofolate cyclohydrolase: folD (GCM10017668_43690).
Step 3: 5,10-Methenyltetrahydrofolate <=> 10-Formyltetrahydrofolate. 5,10-Methenyltetrahydrofolate + H2O <=> 10-Formyltetrahydrofolate + H+ (R01655, EC 3.5.4.9). Catalysed by methylenetetrahydrofolate dehydrogenase (NADP+) / methenyltetrahydrofolate cyclohydrolase: folD.
Step 4: 10-Formyltetrahydrofolate => Tetrahydrofolate. Reaction R00943. No gene is listed for this step.

Further reactions
- (1R,6R)-6-Hydroxy-2-succinylcyclohexa-2,4-diene-1-carboxylate => 2-Succinylbenzoate. 2-Succinylbenzoate + H2O <=> (1R,6R)-6-Hydroxy-2-succinylcyclohexa-2,4-diene-1-carboxylate (R04031, EC 4.2.1.113). Catalysed by o-succinylbenzoate synthase: menC (GCM10017668_01440).
- Malonyl-[acp] methyl ester => 3-Ketoglutaryl-[acp] methyl ester. Malonyl-[acp] methyl ester + Malonyl-[acyl-carrier protein] <=> 3-Ketoglutaryl-[acp] methyl ester + CO2 + Acyl-carrier protein (R10115, EC 2.3.1.179). Catalysed by 3-oxoacyl-[acyl-carrier-protein] synthase II: GCM10017668_20340.
- 3-Ketoglutaryl-[acp] methyl ester => 3-Hydroxyglutaryl-[acp] methyl ester. 3-Ketoglutaryl-[acp] methyl ester + NADPH + H+ <=> 3-Hydroxyglutaryl-[acp] methyl ester + NADP+ (R10116, EC 1.1.1.100). Catalysed by 3-oxoacyl-[acyl-carrier protein] reductase: GCM10017668_09190, GCM10017668_14090, GCM10017668_14280, GCM10017668_35430, GCM10017668_38150, fabG (GCM10017668_40730), fabG (GCM10017668_52380), GCM10017668_57650.
- Glutaryl-[acp] methyl ester => 3-Ketopimeloyl-[acp] methyl ester. Glutaryl-[acp] methyl ester + Malonyl-[acyl-carrier protein] <=> 3-Ketopimeloyl-[acp] methyl ester + CO2 + Acyl-carrier protein (R10119, EC 2.3.1.179). Catalysed by 3-oxoacyl-[acyl-carrier-protein] synthase II: GCM10017668_20340.
- 3-Ketopimeloyl-[acp] methyl ester => 3-Hydroxypimeloyl-[acp] methyl ester. 3-Ketopimeloyl-[acp] methyl ester + NADPH + H+ <=> 3-Hydroxypimeloyl-[acp] methyl ester + NADP+ (R10120, EC 1.1.1.100). Catalysed by 3-oxoacyl-[acyl-carrier protein] reductase: GCM10017668_09190, GCM10017668_14090, GCM10017668_14280, GCM10017668_35430, GCM10017668_38150, fabG, GCM10017668_57650.
- Demethylmenaquinol => Menaquinol. Demethylmenaquinol + S-Adenosyl-L-methionine <=> Menaquinol + S-Adenosyl-L-homocysteine (R09736, EC 2.1.1.163). Catalysed by demethylmenaquinone methyltransferase / 2-methoxy-6-polyprenyl-1,4-benzoquinol methylase: menG (GCM10017668_41330).
- 4-Hydroxybenzoate + all-trans-Polyprenyl diphosphate => 4-Hydroxy-3-polyprenylbenzoate. all-trans-Polyprenyl diphosphate + 4-Hydroxybenzoate <=> 4-Hydroxy-3-polyprenylbenzoate + Diphosphate (R05000, EC 2.5.1.39). Catalysed by 4-hydroxybenzoate polyprenyltransferase: ubiA (GCM10017668_40620).
- 4-Hydroxy-3-polyprenylbenzoate => 2-Polyprenylphenol. 2-Polyprenylphenol + CO2 <=> 4-Hydroxy-3-polyprenylbenzoate (R04985, EC 4.1.1.98). Catalysed by 4-hydroxy-3-polyprenylbenzoate decarboxylase: GCM10017668_40610; flavin prenyltransferase: ubiX (GCM10017668_40640).
- 2-Methoxy-6-all-trans-polyprenyl-1,4-benzoquinol => 5-Methoxy-2-methyl-3-(all-trans-polyprenyl)benzene-1,4-diol. S-Adenosyl-L-methionine + 2-Methoxy-6-all-trans-polyprenyl-1,4-benzoquinol <=> S-Adenosyl-L-homocysteine + 5-Methoxy-2-methyl-3-(all-trans-polyprenyl)benzene-1,4-diol (R09737, EC 2.1.1.201). Catalysed by demethylmenaquinone methyltransferase / 2-methoxy-6-polyprenyl-1,4-benzoquinol methylase: menG.
- D-Fructose 6-phosphate => D-Mannose 6-phosphate. D-Mannose 6-phosphate <=> D-Fructose 6-phosphate (R00772, EC 5.3.1.8). Catalysed by mannose-6-phosphate isomerase: GCM10017668_27220.
- D-Mannose 1-phosphate => GDP-mannose. GTP + D-Mannose 1-phosphate <=> Diphosphate + GDP-mannose (R00885, EC 2.7.7.13). Catalysed by mannose-1-phosphate guanylyltransferase: GCM10017668_27370.
- 7,8-Dihydroneopterin => 6-(Hydroxymethyl)-7,8-dihydropterin. 7,8-Dihydroneopterin <=> Glycolaldehyde + 6-(Hydroxymethyl)-7,8-dihydropterin (R03504, EC 4.1.2.25). Catalysed by 7,8-dihydroneopterin aldolase/epimerase/oxygenase: folB (GCM10017668_39130).
- 6-(Hydroxymethyl)-7,8-dihydropterin => Dihydropteroate. 6-(Hydroxymethyl)-7,8-dihydropterin + 4-Aminobenzoate <=> Dihydropteroate + H2O (R03066, EC 2.5.1.15). Catalysed by dihydropteroate synthase: GCM10017668_39150, GCM10017668_46610.
- 6-Hydroxymethyl-7,8-dihydropterin diphosphate => Dihydropteroate. 6-Hydroxymethyl-7,8-dihydropterin diphosphate + 4-Aminobenzoate <=> Diphosphate + Dihydropteroate (R03067, EC 2.5.1.15). Catalysed by dihydropteroate synthase: GCM10017668_39150, GCM10017668_46610.
- Dihydropteroate => Dihydrofolate. ATP + Dihydropteroate + L-Glutamate <=> ADP + Orthophosphate + Dihydrofolate (R02237, EC 6.3.2.12, 6.3.2.17). Catalysed by dihydrofolate synthase / folylpolyglutamate synthase: GCM10017668_22650.
- D-Glucose 1-phosphate => UDP-glucose. UTP + D-Glucose 1-phosphate <=> Diphosphate + UDP-glucose (R00289, EC 2.7.7.9). Catalysed by UTP--glucose-1-phosphate uridylyltransferase: GCM10017668_28980.
- UDP-glucose => UDP-glucuronate. UDP-glucose + H2O + 2 NAD+ <=> UDP-glucuronate + 2 NADH + 2 H+ (R00286, EC 1.1.1.22). Catalysed by UDPglucose 6-dehydrogenase: GCM10017668_27580.
- 2-Oxo-3-hydroxy-4-phosphobutanoate <=> O-Phospho-4-hydroxy-L-threonine. O-Phospho-4-hydroxy-L-threonine + 2-Oxoglutarate <=> 2-Oxo-3-hydroxy-4-phosphobutanoate + L-Glutamate (R05085, EC 2.6.1.52). Catalysed by phosphoserine aminotransferase: serC (GCM10017668_30650).
- Pyridoxine phosphate => Pyridoxal phosphate. Pyridoxine phosphate + Oxygen <=> Hydrogen peroxide + Pyridoxal phosphate (R00278, EC 1.4.3.5). Catalysed by pyridoxamine 5'-phosphate oxidase: GCM10017668_30130, pdxH (GCM10017668_30510).
- (2S)-2-Phospholactate => (2S)-Lactyl-2-diphospho-5'-guanosine. (2S)-2-Phospholactate + GTP <=> (2S)-Lactyl-2-diphospho-5'-guanosine + Diphosphate (R09397, EC 2.7.7.68). Catalysed by 2-phospho-L-lactate/phosphoenolpyruvate guanylyltransferase: cofC (GCM10017668_50670).
- (2S)-Lactyl-2-diphospho-5'-guanosine + 7,8-Didemethyl-8-hydroxy-5-deazariboflavin => Coenzyme F420-0. 7,8-Didemethyl-8-hydroxy-5-deazariboflavin + (2S)-Lactyl-2-diphospho-5'-guanosine <=> Coenzyme F420-0 + GMP (R09398, EC 2.7.8.28). Catalysed by LPPG:FO 2-phospho-L-lactate transferase: cofD (GCM10017668_27340).
- L-Tyrosine => Tyramine. L-Tyrosine <=> Tyramine + CO2 (R00736, EC 4.1.1.25). Catalysed by tyrosine decarboxylase / aspartate 1-decarboxylase: GCM10017668_02080.
- 3-Aminopropanal => beta-Alanine. 3-Aminopropanal + NAD+ + H2O <=> beta-Alanine + NADH + H+ (R00904, EC 1.2.1.3). Catalysed by aldehyde dehydrogenase (NAD+): GCM10017668_12920, GCM10017668_19650, GCM10017668_38920, GCM10017668_44560, GCM10017668_68370.
- 8-Amino-7-(carboxyamino)nonanoate => Dethiobiotin. 8-Amino-7-(carboxyamino)nonanoate + ATP <=> Dethiobiotin + ADP + Orthophosphate (R12934, EC 6.3.3.3). Catalysed by dethiobiotin synthetase: bioD.
- L-Glutamate => gamma-L-Glutamyl-L-cysteine. ATP + L-Glutamate + L-Cysteine <=> ADP + Orthophosphate + gamma-L-Glutamyl-L-cysteine (R00894, EC 6.3.2.2). Catalysed by glutamate---cysteine ligase: egtA (GCM10017668_06250).
- D-Ribose 5-phosphate + D-Glyceraldehyde 3-phosphate + L-Glutamine => Pyridoxal phosphate. D-Ribose 5-phosphate + D-Glyceraldehyde 3-phosphate + L-Glutamine <=> Pyridoxal phosphate + L-Glutamate + 3 H2O + Orthophosphate (R10089, EC 4.3.3.6). Catalysed by pyridoxal 5'-phosphate synthase pdxS subunit: pdxS (GCM10017668_10910); pyridoxal 5'-phosphate synthase pdxT subunit: pdxT (GCM10017668_10900).
- 7,8-Dihydroneopterin 3'-triphosphate => 7,8-Dihydroneopterin. 7,8-Dihydroneopterin 3'-triphosphate + 3 H2O <=> 7,8-Dihydroneopterin + 3 Orthophosphate (R04620, EC 3.1.3.1). Catalysed by alkaline phosphatase D: GCM10017668_08690, GCM10017668_17140, GCM10017668_22440, GCM10017668_67300.
- Chorismate => 4-Amino-4-deoxychorismate. Chorismate + L-Glutamine <=> 4-Amino-4-deoxychorismate + L-Glutamate (R01716, EC 2.6.1.85). Catalysed by para-aminobenzoate synthetase component II: GCM10017668_35220; para-aminobenzoate synthetase component I: GCM10017668_11220.
- Phylloquinone => Phylloquinol. Phylloquinone + NADH + H+ <=> Phylloquinol + NAD+ (R03816, EC 1.6.5.2). Catalysed by NAD(P)H dehydrogenase (quinone): GCM10017668_41870.
- Heme => Heme O. Heme + H2O + trans,trans-Farnesyl diphosphate <=> Heme O + Diphosphate (R07411, EC 2.5.1.141). Catalysed by heme o synthase: ctaB (GCM10017668_15350).
- Heme O => Heme A. Heme O + H2O + 2 Acceptor <=> Heme A + 2 Reduced acceptor (R07412, EC 1.17.99.9). Catalysed by heme a synthase: GCM10017668_15320.
- GTP => 7,8-Dihydroneopterin 3'-triphosphate. GTP + H2O <=> 7,8-Dihydroneopterin 3'-triphosphate + Formate (R00424, EC 3.5.4.16). Catalysed by GTP cyclohydrolase IA: folE (GCM10017668_03130), folE (GCM10017668_39090).
- 4-Methyl-5-(2-phosphooxyethyl)thiazole + 4-Amino-5-hydroxymethyl-2-methylpyrimidine diphosphate => Thiamin monophosphate. 4-Amino-5-hydroxymethyl-2-methylpyrimidine diphosphate + 4-Methyl-5-(2-phosphooxyethyl)thiazole <=> Diphosphate + Thiamin monophosphate (R03223, EC 2.5.1.3). Catalysed by thiamine-phosphate pyrophosphorylase: thiE.
- Menaquinone => Menaquinol. Menaquinone + H+ + NADH <=> Menaquinol + NAD+ (R02964, EC 1.6.5.2). Catalysed by NAD(P)H dehydrogenase (quinone): GCM10017668_41870.
- NAD+ => NADP+. ATP + NAD+ <=> ADP + NADP+ (R00104, EC 2.7.1.23). Catalysed by NAD+ kinase: nadK2 (GCM10017668_13750).
- Tetrahydrofolate <=> THF-L-glutamate. ATP + Tetrahydrofolate + L-Glutamate <=> ADP + Orthophosphate + THF-L-glutamate (R00942, EC 6.3.2.17). Catalysed by dihydrofolate synthase / folylpolyglutamate synthase: GCM10017668_22650.
- 4-Amino-5-hydroxymethyl-2-methylpyrimidine => 4-Amino-2-methyl-5-(phosphooxymethyl)pyrimidine. ATP + 4-Amino-5-hydroxymethyl-2-methylpyrimidine <=> ADP + 4-Amino-2-methyl-5-(phosphooxymethyl)pyrimidine (R03471, EC 2.7.1.49). Catalysed by hydroxymethylpyrimidine/phosphomethylpyrimidine kinase: thiD.
- Enzyme N6-(dihydrolipoyl)lysine <=> Enzyme N6-(lipoyl)lysine. Enzyme N6-(dihydrolipoyl)lysine + NAD+ <=> Enzyme N6-(lipoyl)lysine + NADH + H+ (R07618, EC 1.8.1.4). Catalysed by dihydrolipoyl dehydrogenase: GCM10017668_18330.
- L-Methionine => S-Adenosyl-L-methionine. Orthophosphate + Diphosphate + S-Adenosyl-L-methionine <=> ATP + L-Methionine + H2O (R00177, EC 2.5.1.6). Catalysed by S-adenosylmethionine synthetase: metK (GCM10017668_10440), GCM10017668_53160.
- Nicotinamide => Nicotinate. Nicotinamide + H2O <=> Nicotinate + Ammonia (R01268, EC 3.5.1.19). Catalysed by nicotinamidase/pyrazinamidase: GCM10017668_26080.
- Nicotinate => Nicotinate D-ribonucleotide. Nicotinate D-ribonucleotide + Diphosphate + ADP + Orthophosphate <=> Nicotinate + 5-Phospho-alpha-D-ribose 1-diphosphate + ATP + H2O + H+ (R01724, EC 6.3.4.21). Catalysed by nicotinate phosphoribosyltransferase: GCM10017668_26070.
- Cob(I)alamin => Cobamide coenzyme. ATP + Cob(I)alamin <=> Triphosphate + Cobamide coenzyme (R01492, EC 2.5.1.17). Catalysed by cob(I)alamin adenosyltransferase: GCM10017668_48960; cob(I)alamin adenosyltransferase: GCM10017668_14480.
- 3-(4-Hydroxyphenyl)pyruvate => Homogentisate. 3-(4-Hydroxyphenyl)pyruvate + Oxygen <=> Homogentisate + CO2 (R02521, EC 1.13.11.27). Catalysed by 4-hydroxyphenylpyruvate dioxygenase: hpd (GCM10017668_26170).
- L-Cysteine => [Enzyme]-S-sulfanylcysteine. [Enzyme]-cysteine + L-Cysteine <=> [Enzyme]-S-sulfanylcysteine + L-Alanine (R07460, EC 2.8.1.7). Catalysed by cysteine desulfurase: GCM10017668_18090, GCM10017668_49900.
- THF-polyglutamate <=> THF-polyglutamate. ATP + THF-polyglutamate(n) + L-Glutamate <=> ADP + Orthophosphate + THF-polyglutamate(n+1) (R04241, EC 6.3.2.17). Catalysed by dihydrofolate synthase / folylpolyglutamate synthase: GCM10017668_22650.

Other genes on the map
- GCM10017668_39120: 2-amino-4-hydroxy-6-hydroxymethyldihydropteridine diphosphokinase [K00950; EC 2.7.6.3]

Modules complete in this genome
- Adenine ribonucleotide biosynthesis, IMP => ADP,ATP (M00049)
- Pyrimidine ribonucleotide biosynthesis, UMP => UDP/UTP,CDP/CTP (M00052)
- NAD biosynthesis, aspartate => quinolinate => NAD (M00115)
- Pantothenate biosynthesis, valine/L-aspartate => pantothenate (M00119)
- Coenzyme A biosynthesis, pantothenate => CoA (M00120)
- Cobalamin biosynthesis, cobyrinate a,c-diamide => cobalamin (M00122)
- Biotin biosynthesis, pimeloyl-ACP/CoA => biotin (M00123)
- Siroheme biosynthesis, glutamyl-tRNA => siroheme (M00846)
- Lipoic acid biosynthesis, plants and bacteria, octanoyl-ACP => dihydrolipoyl-E2/H (M00881)
- Heme biosynthesis, bacteria, glutamyl-tRNA => coproporphyrin III => heme (M00926)
- Pyridoxal phosphate biosynthesis, R5P + glyceraldehyde-3P + glutamine => pyridoxal-P (M00916)
- Menaquinone biosynthesis, futalosine pathway (M00930)
